One subsystem of 121114_Recon2betaRecon (opencobra/cobratoolbox), a genome-scale metabolic model of Homo sapiens: 869 reactions and 150 genes (part 5 of 6).

577. Beta oxidation of long chain fatty acid, EC 4.2.1.74
   2 NAD+ + 2 CoA + 2 O2 + 2 H2O + lignocericyl coenzyme A -> 2 H+ + 2 NADH + 2 Acetyl-CoA + 2 Hydrogen peroxide + arachidyl coenzyme A  (peroxisome)
   Genes: (ACOX1 and HSD17B4 and ACAA1) or (ACAA1 and ACOX1 and EHHADH) or (ACOX1 and ACAA1 and EHHADH) or (HSD17B4 and ACAA1 and ACOX1)
   Note: peroxisomal (very long chain FA) - in peroxisome, no fad, 1ste set of beta-ox is by acyl-coa oxidase (passes electrons directly to o2 -> h2o2) c24:0 -> c20:0 4 step FAO lumped for 2 rounds  also includes EC 1.1.1.35, 1.1.1.211, 1.3.3.6, 4.2.1.17, 4.2.1.74 NJ

578. Beta oxidation of long chain fatty acid, EC 4.2.1.74
   NAD+ + CoA + O2 + H2O + arachidyl coenzyme A -> H+ + NADH + Acetyl-CoA + Hydrogen peroxide + Stearoyl-CoA (n-C18:0CoA)  (peroxisome)
   Genes: (HSD17B4 and ACAA1 and ACOX1) or (ACOX1 and ACAA1 and EHHADH) or (ACOX1 and HSD17B4 and ACAA1) or (ACAA1 and ACOX1 and EHHADH)
   Note: peroxisomal (very long chain FA) - in peroxisome, no fad, 1ste set of beta-ox is by acyl-coa oxidase (passes electrons directly to o2 -> h2o2) c20:0 -> c18:0 4 step FAO lumped also includes EC 1.1.1.35, 1.1.1.211, 1.3.3.6, 4.2.1.17, 4.2.1.74 NJ

579. Beta oxidation of long chain fatty acid, EC 2.3.1.16
   NAD+ + CoA + O2 + H2O + Stearoyl-CoA (n-C18:0CoA) -> H+ + NADH + Acetyl-CoA + Palmitoyl-CoA (n-C16:0CoA) + Hydrogen peroxide  (peroxisome)
   Genes: (ACOX1 and HSD17B4 and ACAA1) or (ACOX1 and ACAA1 and EHHADH) or (ACAA1 and ACOX1 and EHHADH) or (HSD17B4 and ACAA1 and ACOX1)
   Note: - in peroxisome, no fad, 1ste set of beta-ox is by acyl-coa oxidase (passes electrons directly to o2 -> h2o2) NJ

580. Fatty acid beta oxidation(C24-->C22)x
   NAD+ + CoA + O2 + H2O + lignocericyl coenzyme A -> H+ + NADH + Acetyl-CoA + Hydrogen peroxide + docosanoylcoa  (peroxisome)
   Genes: ACOX1 and EHHADH and HSD17B4 and ACAA1
   Note: one cycle of beta oxidation.this occurs in peroxisomes.the peroxisomal multifunctional enzyme acts as a catalyst for the formation of ketoacyl intermediates.

581. fatty acid beta oxidation(C22-->C20)x
   NAD+ + CoA + O2 + H2O + docosanoylcoa -> H+ + NADH + Acetyl-CoA + Hydrogen peroxide + arachidyl coenzyme A  (peroxisome)
   Genes: ACOX1 and EHHADH and HSD17B4 and ACAA1
   Evidence: PMID 11124748
   Note: one cycle of peroxisomal beta oxidation

582. formyl coa hydrolase, EC 3.1.2.10
   H2O + formyl-CoA(4-) -> H+ + CoA + Formate  (cytosol)
   Evidence: PMID 11341778, 11591435
   Note: Note - formcoa formula is uncharged - the correct is FACOAH2 w/ forcoa NJ

583. formate dehydrogenase, EC 1.2.1.2
   NAD+ + Formate -> NADH + CO2  (cytosol)
   Genes: ALDH1L1

584. Lecithin-cholesterol acyltransferase, EC 2.3.1.43
   cholesterol + Phosphatidylcholine -> lysophosphatidylcholine + cholesterol ester  (extracellular space)
   Genes: LCAT
   Evidence: PMID 11435418, 11966470

585. lipase, extracellular, EC 3.1.1.3
   H2O + diglyceride -> H+ + monoacylglycerol 2 + R total  (extracellular space)
   Genes: LIPC
   Evidence: PMID 14630921
   Note: carbonyl and extra H accounted for in R group NJ

586. lipase, extracellular, EC 3.1.1.23
   H2O + monoacylglycerol 2 -> H+ + Glycerol + R total 2 position  (extracellular space)
   Genes: LIPC
   Evidence: PMID 14630921

587. Palmitoyl-CoA hydrolase Fatty acid elongation in mitochondria EC:3.1.2.22 EC:3.1.2.2
   H+ + CoA + arachidonate -> H2O + arachidonoyl-CoA(4-)  (peroxisome)
   Genes: SLC25A1
   Evidence: PMID 10092594, 6151837

588. Palmitate:CoA ligase (AMP-forming) Fatty acid metabolism EC:6.2.1.3
   ATP(4-) + CoA + Hexadecanoate (n-C16:0) -> AMP + Diphosphate + Palmitoyl-CoA (n-C16:0CoA)  (endoplasmic reticulum)
   Genes: (ACAA1) or (ACAA2) or (ACAT1) or (KRT17) or (HADHB) or (MYO5B)
   Evidence: PMID 8584017

589. Palmitoyl-CoA:L-carnitine O-palmitoyltransferase Fatty acid metabolism EC:2.3.1.21
   (R)-carnitine + Palmitoyl-CoA (n-C16:0CoA) <-> CoA + L-palmitoylcarnitine  (endoplasmic reticulum)
   Genes: AI824319.1
   Evidence: PMID 1735445, 1988962, 2355017, 6361812, 7892212

590. Palmitoyl-CoA:L-carnitine O-palmitoyltransferase Fatty acid metabolism EC:2.3.1.21
   (R)-carnitine + malonyl-CoA(4-) <-> CoA + Malonyl-Carnitin  (endoplasmic reticulum)
   Evidence: PMID 1735445, 1988962, 2355017, 6361812, 7892212

591. Palmitoyl-CoA:L-carnitine O-palmitoyltransferase Fatty acid metabolism EC:2.3.1.21
   CoA + Malonyl-Carnitin -> L-Carnitine + malonyl-CoA(4-)  (peroxisome)
   Genes: SLC25A1
   Evidence: PMID 1735445, 1988962, 2355017, 6361812, 7892212

592. carnitine dimethyl nonanoyl transferase, revsible, peroxisomal, EC 2.3.1.7
   L-Carnitine + 4,8 dimethylnonanoyl-CoA <-> CoA + 4,8-dimethylnonanoyl carnitine  (peroxisome)
   Genes: (CROT) or (CRAT)
   Evidence: PMID 15464416, 7829107

593. carnitine O-aceyltransferase, peroxisomal, EC 2.3.1.7
   L-Carnitine + Propanoyl-CoA <-> CoA + propionyl-carnitine  (peroxisome)
   Genes: CRAT
   Evidence: PMID 7654220, 7829107

594. transport into the cytosol from peroxisome (carnitine)
   propionyl-carnitine [peroxisome] -> propionyl-carnitine [cytosol]
   Evidence: PMID 7654220

595. transport into the mitochondria from cytosol (carnitine)
   propionyl-carnitine [cytosol] -> propionyl-carnitine [mitochondrion]
   Evidence: PMID 7654220

596. Palmitoyl-CoA:L-carnitine O-palmitoyltransferase Fatty acid metabolism EC:2.3.1.21
   L-Carnitine + linoleic coenzyme A -> CoA + linoleic-Carnitine  (peroxisome)
   Genes: ITPA
   Evidence: PMID 1735445, 1988962, 2355017, 6361812, 7892212

597. production of adipoyl carnitine
   L-Carnitine + adipoylcoa <-> CoA + adipoyl carnitine  (peroxisome)
   Genes: CROT
   Evidence: PMID 15060085, 20560540
   Note: alternatively peroxisomal carnitine O-octanoyltransferase may convert adipoyl coa into adipoyl carnitine and excreted out. Thioesterases and CRAT/CROT show same substrate specificty and similar Vmax and Km values, however author suggested there is no competition as they are expressed differentially in different tissues.

598. transport of adipoyl carnitine into cytosol
   adipoyl carnitine [peroxisome] <-> adipoyl carnitine [cytosol]
   Genes: SLC25A20
   Note: acyl carnitines transported by CACT.

599. production of adipoylcarnitine
   L-Carnitine + adipoylcoa <-> CoA + adipoyl carnitine  (cytosol)
   Genes: CPT1A or CPT1B or CPT1C

600. transport of adipoyl carnitine into the extra cellular fluid
   adipoyl carnitine [cytosol] -> adipoyl carnitine [extracellular space]
   Note: elevated in HMG coA lyase deficiency

601. production of dodecanedioyl carnitine
   L-Carnitine + dodecanedioylcoa <-> CoA + dodecanedioyl carnitine  (peroxisome)
   Genes: CROT
   Evidence: PMID 15060085, 20560540
   Note: alternatively peroxisomal carnitine O-octanoyltransferase may convert adipoyl coa into adipoyl carnitine and excreted out. Thioesterases and CRAT/CROT show same substrate specificty and similar Vmax and Km values, however author suggested there is no competition as they are expressed differentially in different tissues.

602. transport of dodecanedioyl carnitine into cytosol
   dodecanedioyl carnitine [peroxisome] <-> dodecanedioyl carnitine [cytosol]
   Genes: SLC25A20
   Note: acyl carnitines transported by CACT.

603. excretion of C12DC
   dodecanedioyl carnitine [cytosol] -> dodecanedioyl carnitine [extracellular space]
   Note: elevated in urine in C-12 dicarboxylic aciduria

604. formation of dodecanedioyl carnitine
   L-Carnitine + dodecanedioylcoa <-> CoA + dodecanedioyl carnitine  (cytosol)
   Genes: CPT1A or CPT1B or CPT1C
   Note: elevated in urine in C-12 dicarboxylic aciduria

605. production of sebacoyl carnitine
   L-Carnitine + sebacoylcoa <-> CoA + sebacoyl carnitine  (peroxisome)
   Genes: CROT
   Evidence: PMID 15060085, 20560540
   Note: alternatively peroxisomal carnitine O-octanoyltransferase may convert adipoyl coa into adipoyl carnitine and excreted out. Thioesterases and CRAT/CROT show same substrate specificty and similar Vmax and Km values, however author suggested there is no competition as they are expressed differentially in different tissues.

606. production of suberyl carnitine
   L-Carnitine + suberylcoa <-> CoA + suberyl carnitine  (peroxisome)
   Genes: CROT
   Evidence: PMID 15060085, 20560540
   Note: alternatively peroxisomal carnitine O-octanoyltransferase may convert adipoyl coa into adipoyl carnitine and excreted out. Thioesterases and CRAT/CROT show same substrate specificty and similar Vmax and Km values, however author suggested there is no competition as they are expressed differentially in different tissues.

607. transport of suberyl carnitine into cytosol
   suberyl carnitine [peroxisome] <-> suberyl carnitine [cytosol]
   Genes: SLC25A20
   Note: acyl carnitines transported by CACT.

608. production of suberylcarnitine
   L-Carnitine + suberylcoa <-> CoA + suberyl carnitine  (cytosol)
   Genes: CPT1A or CPT1B or CPT1C

609. transport of suberyl carnitine into the extra cellular space
   suberyl carnitine [cytosol] -> suberyl carnitine [extracellular space]
   Evidence: PMID 6959231
   Note: elevated urinary levels in dicarboxylic aciduria

610. production of succinyl carnitine
   L-Carnitine + Succinyl-CoA <-> CoA + succinyl carnitine  (peroxisome)
   Genes: CROT
   Evidence: PMID 15060085, 20560540
   Note: alternatively peroxisomal carnitine O-octanoyltransferase may convert adipoyl coa into adipoyl carnitine and excreted out. Thioesterases and CRAT/CROT show same substrate specificty and similar Vmax and Km values, however author suggested there is no competition as they are expressed differentially in different tissues.

611. transport of succinyl carnitine into cytosol
   succinyl carnitine [peroxisome] <-> succinyl carnitine [cytosol]
   Genes: SLC25A20
   Note: acyl carnitines transported by CACT.

612. transport of succinyl carnitine into the extra cellular space
   succinyl carnitine [cytosol] -> succinyl carnitine [extracellular space]
   Note: biomarker in methyl malonyl coA mutase deficiency

613. succ-->C4DCc
   L-Carnitine + Succinyl-CoA <-> CoA + succinyl carnitine  (cytosol)
   Genes: CPT1A or CPT1B or CPT1C
   Evidence: PMID 15060085

614. Malonyl-CoA Decarboxylase peroxisomal, EC 4.1.1.9
   H+ + malonyl-CoA(4-) -> Acetyl-CoA + CO2  (peroxisome)
   Genes: MLYCD
   Evidence: PMID 12123667, 12955715
   Note: TDV (9/14/2004) NJ added peroxismal and cytoplasmic reactions

615. Octanoyl-CoA:L-carnitine O-octanoyltransferase EC:2.3.1.137
   CoA + L-Octanoylcarnitine -> L-Carnitine + Octanoyl-CoA (n-C8:0CoA)  (mitochondrion)
   Genes: SLC25A1
   Evidence: PMID 1735445, 1988962, 2355017, 6361812, 7892212

616. (5-Glutamyl)-peptide:amino-acid 5-glutamyltransferase Arachidonic acid metabolism EC:2.3.2.2
   H2O + leukotriene C4(2-) <-> L-glutamate(1-) + Leukotriene D4  (cytosol)
   Genes: HIBCH
   Evidence: PMID 1968061

617. (S)-3-Hydroxyhexadecanoyl-CoA:NAD+ oxidoreductase Fatty acid elongation in mitochondria / Fatty acid metabolism EC:1.1.1.211 EC:1.1.1.35
   NAD+ + (S)-3-Hydroxyhexadecanoyl-CoA -> H+ + NADH + 3-oxopalmitoyl-CoA(4-)  (mitochondrion)
   Evidence: PMID 10231530, 10329704, 1550553, 1651711, 7150615, 8188243, 8687463, 9553139

618. myristoyl-CoA:acetylCoA C-myristoyltransferase Fatty acid elongation in mitochondria / Fatty acid metabolism EC:2.3.1.16
   CoA + 3-oxopalmitoyl-CoA(4-) -> Acetyl-CoA + Tetradecanoyl-CoA (n-C14:0CoA)  (mitochondrion)
   Evidence: PMID 10706581, 1121274, 1679347, 3194209, 6378901, 8241273

619. EC:6.2.1.3
   ATP(4-) + CoA + palmitoleate -> AMP + Diphosphate + (E)-hexadec-2-enoyl-CoA(4-)  (endoplasmic reticulum)
   Evidence: PMID 8584017

620. EC:6.2.1.3
   ATP(4-) + 8 H+ + CoA + stearidonic acid C18:4, n-3 -> AMP + Diphosphate + stearoyl-CoA(4-)  (endoplasmic reticulum)
   Evidence: PMID 8584017

621. EC:6.2.1.3
   ATP(4-) + 8 H+ + CoA + stearidonic acid C18:4, n-3 -> AMP + Diphosphate + Stearoyl-CoA (n-C18:0CoA)  (cytosol)
   Evidence: PMID 8584017

622. EC:6.2.1.3
   ATP(4-) + CoA + octadecenoate (n-C18:1) -> AMP + Diphosphate + oleoyl-CoA(4-)  (endoplasmic reticulum)
   Evidence: PMID 8584017

623. EC:6.2.1.3
   ATP(4-) + CoA + linoleate -> AMP + Diphosphate + linoleic coenzyme A  (endoplasmic reticulum)
   Evidence: PMID 8584017

624. Palmitoyl-CoA:L-carnitine O-palmitoyltransferase Fatty acid metabolism EC:2.3.1.21
   (R)-carnitine + linoleic coenzyme A <-> CoA + linoleic-Carnitine  (endoplasmic reticulum)
   Genes: (CFAP410) or (MARK1) or (PFKL) or (PFKM) or (PFKP)
   Evidence: PMID 1735445, 1988962, 2355017, 6361812, 7892212

625. RE3161
   H+ + malonyl-CoA(4-) + linoleic coenzyme A -> CO2 + CoA + 3-oxoeicosa-cis,cis-11,14-dienoyl-CoA  (endoplasmic reticulum)
   Genes: ELOVL1
   Evidence: PMID 10970790

626. RE3162
   H+ + NADPH + 3-oxoeicosa-cis,cis-11,14-dienoyl-CoA <-> NADP+ + (3S)-hydroxy-eicosa-cis,cis-11,14-dienoyl-CoA  (endoplasmic reticulum)
   Genes: ELOVL1
   Evidence: PMID 10970790

627. RE3163
   (3S)-hydroxy-eicosa-cis,cis-11,14-dienoyl-CoA <-> H2O + trans,cis,cis-2,11,14-eicosatrienoyl-CoA  (endoplasmic reticulum)
   Genes: ELOVL1
   Evidence: PMID 10970790

628. RE3164
   H+ + NADPH + trans,cis,cis-2,11,14-eicosatrienoyl-CoA <-> NADP+ + cis,cis-11,14-eicosadienoyl-CoA  (endoplasmic reticulum)
   Genes: ELOVL1
   Evidence: PMID 10970790

629. EC:6.2.1.3
   ATP(4-) + CoA + alpha-linolenate -> AMP + Diphosphate + gamma-linolenoyl-CoA(4-)  (endoplasmic reticulum)
   Evidence: PMID 8584017

630. RE3103
   H+ + malonyl-CoA(4-) + gamma-linolenoyl-CoA(4-) -> CO2 + CoA + 3-oxo-dihomo-gama-linolenoyl-CoA  (endoplasmic reticulum)
   Genes: ELOVL1
   Evidence: PMID 10970790

631. EC:6.2.1.3
   ATP(4-) + CoA + gamma-linolenate -> AMP + Diphosphate + gamma-linolenoyl-CoA(4-)  (endoplasmic reticulum)
   Evidence: PMID 8584017

632. EC:6.2.1.3
   arachidonate + ATP(4-) + CoA -> AMP + Diphosphate + arachidonoyl-CoA(4-)  (endoplasmic reticulum)
   Evidence: PMID 8584017

633. Palmitoyl-CoA:L-carnitine O-palmitoyltransferase Fatty acid metabolism EC:2.3.1.21
   (R)-carnitine + arachidonoyl-CoA(4-) <-> CoA + C20:4 carnitine  (endoplasmic reticulum)
   Genes: (H77542.1) or (PKLR) or (PKM)
   Evidence: PMID 1735445, 1988962, 2355017, 6361812, 7892212

634. RE3151
   H+ + malonyl-CoA(4-) + arachidonoyl-CoA(4-) -> CO2 + CoA + 3-oxo-docosa-7,10,13,16-all-cis-tetraenoyl-CoA  (endoplasmic reticulum)
   Genes: ELOVL1
   Evidence: PMID 10970790

635. RE3152
   H+ + NADPH + 3-oxo-docosa-7,10,13,16-all-cis-tetraenoyl-CoA <-> NADP+ + 3(S)-hydroxy-docosa-7,10,13,16-all-cis-tetraenoyl-CoA  (endoplasmic reticulum)
   Genes: ELOVL1
   Evidence: PMID 10970790

636. RE3153
   3(S)-hydroxy-docosa-7,10,13,16-all-cis-tetraenoyl-CoA <-> H2O + 2E,7Z,10Z,13Z,16Z-docosapentaenoyl-CoA  (endoplasmic reticulum)
   Genes: ELOVL1
   Evidence: PMID 10970790

637. carnitine acetyltransferase  EC:2.3.1.7
   CoA + L-Oleoylcarnitine -> L-Carnitine + Octadecenoyl-CoA (n-C18:1CoA)  (mitochondrion)
   Evidence: PMID 1735445, 1988962, 2355017, 6361812, 7892212

638. carnitine acetyltransferase  EC:2.3.1.7
   CoA + O-Propanoylcarnitine -> Propanoyl-CoA + L-Carnitine  (mitochondrion)
   Evidence: PMID 12133002, 4475632, 5810070

639. carnitine acetyltransferase  EC:2.3.1.7
   CoA + O-Butanoylcarnitine -> Butanoyl-CoA + L-Carnitine  (mitochondrion)
   Evidence: PMID 12133002, 4475632, 5810070

640. EC:6.2.1.3
   ATP(4-) + CoA + palmitoleate <-> AMP + Diphosphate + palmitoleyl-CoA(4-)  (endoplasmic reticulum)
   Evidence: PMID 8584017

641. Palmitoyl-CoA:L-carnitine O-palmitoyltransferase Fatty acid metabolism EC:2.3.1.21
   (R)-carnitine + palmitoleyl-CoA(4-) <-> CoA + palmitoleoyl-Carnitine  (endoplasmic reticulum)
   Genes: (AI971036.1) or (IDH1) or (IDH2)
   Evidence: PMID 1735445, 1988962, 2355017, 6361812, 7892212

642. RE0512, EC 1.1.1.35
   NAD+ + (3S)-3-hydroxylinoleoyl-CoA <-> H+ + NADH + 3-oxolinoleoyl-CoA  (cytosol)
   Evidence: PMID 7846063

643. RE1514, EC 6.2.1.3
   CoA + ATP(4-) + linoleate <-> AMP + Diphosphate + linoleic coenzyme A  (peroxisome)
   Genes: (SLC27A2) or (ACSL4) or (ACSL3) or (ACSL1) or (ACSL5) or (ACSL6)
   Evidence: PMID 10479480, 10675551, 11707336, 9784915

644. RE1525, EC 1.1.1.35
   NAD+ + (3S)-3-hydroxy-cis,cis-palmito-7,10-dienoyl-CoA <-> H+ + NADH + 3-oxo-cis,cis-7,10-hexadecadienoyl-CoA  (cytosol)
   Evidence: PMID 10407780, 7775433

645. RE1526, EC 1.1.1.35
   NAD+ + 3(S)-hydroxy-5Z,8Z-tetradecadienoyl-CoA <-> H+ + NADH + 3-oxo-cis,cis-5,8-tetradecadienoyl-CoA  (cytosol)
   Evidence: PMID 11451959

646. RE1527, EC 1.1.1.35
   NAD+ + (3S)-3-hydroxydodec-cis-6-enoyl-CoA <-> H+ + NADH + 3-oxolaur-6-cis-enoyl-CoA  (cytosol)
   Evidence: PMID 11451959

647. RE2624, EC 5.1.99.4
   25(S)-trihydroxycoprostanoyl-CoA <-> 25(R)-trihydroxycoprostanoyl-CoA  (mitochondrion)
   Genes: AMACR
   Evidence: PMID 10709654, 11060344, 11864182

648. RE2624, EC 5.1.99.4
   25(S)-trihydroxycoprostanoyl-CoA <-> 25(R)-trihydroxycoprostanoyl-CoA  (peroxisome)
   Genes: AMACR
   Evidence: PMID 10709654, 11060344, 11864182

649. RE2908, EC 1.1.1.35
   NAD+ + (S)-3-hydroxypalmitoleoyl-CoA <-> H+ + NADH + 3-oxopalmitoleoyl-CoA  (cytosol)
   Evidence: PMID 11427448, 7923814, 8319713, 9920399

650. RE2909, EC 1.1.1.35
   NAD+ + cis-(3S)-hydroxytetradec-7-enoyl-CoA <-> H+ + NADH + 3-oxomyrist-7-enoyl-CoA  (cytosol)
   Evidence: PMID 11427448, 7923814, 8319713, 9920399

651. RE2910, EC 1.1.1.35
   NAD+ + 3(S)-3-hydroxydodecen-(5Z)-oyl-CoA <-> H+ + NADH + 3-oxolaur-cis-5-enoyl-CoA  (cytosol)
   Evidence: PMID 11427448

652. RE2912, EC 6.2.1.3
   CoA + ATP(4-) + palmitoleate <-> AMP + Diphosphate + palmitoleyl-CoA(4-)  (peroxisome)
   Genes: (SLC27A2) or (ACSL4) or (ACSL3) or (ACSL1) or (ACSL5) or (ACSL6)
   Evidence: PMID 10479480, 9784915

653. RE2921, EC 4.2.1.17
   H2O + trans,cis-dodeca-2,5-dienoyl-CoA <-> 3(S)-3-hydroxydodecen-(5Z)-oyl-CoA  (mitochondrion)
   Genes: (ECHS1) or (HADHA) or (EHHADH) or (HADHB)
   Evidence: PMID 10407780, 7923814, 9568246, 9920399

654. RE2910, EC 1.1.1.35
   NAD+ + 3(S)-3-hydroxydodecen-(5Z)-oyl-CoA <-> H+ + NADH + 3-oxolaur-cis-5-enoyl-CoA  (mitochondrion)
   Genes: (HADHA) or (HSD17B4) or (EHHADH) or (HADH) or (HSD17B10) or (HADHB)
   Evidence: PMID 11427448

655. RE2921, EC 4.2.1.17
   H2O + trans,cis-dodeca-2,5-dienoyl-CoA <-> 3(S)-3-hydroxydodecen-(5Z)-oyl-CoA  (peroxisome)
   Genes: EHHADH
   Evidence: PMID 10407780, 7923814, 9568246, 9920399

656. RE2910, EC 1.1.1.35
   NAD+ + 3(S)-3-hydroxydodecen-(5Z)-oyl-CoA <-> H+ + NADH + 3-oxolaur-cis-5-enoyl-CoA  (peroxisome)
   Genes: (HSD17B4) or (EHHADH)
   Evidence: PMID 11427448

657. RE2986, EC 4.2.1.17
   H2O + trans-2-cis,cis,cis-8,11,14-eicosatetraenoyl-CoA <-> 3(S)-hydroxy-dihomo-gama-linolenoyl-CoA  (peroxisome)
   Genes: EHHADH
   Evidence: PMID 10407780, 10970790, 7775433

658. RE2987, EC 1.1.1.35
   NAD+ + 3(S)-hydroxy-dihomo-gama-linolenoyl-CoA <-> H+ + NADH + 3-oxo-dihomo-gama-linolenoyl-CoA  (peroxisome)
   Genes: (HSD17B4) or (EHHADH)
   Evidence: PMID 10407780, 10970790, 7775433

659. RE3004, EC 4.2.1.17
   H2O + trans-2-cis-8-tetradecadienoyl-CoA <-> (3S)-3-hydroxy-cis-8-tetradecenoyl-CoA  (mitochondrion)
   Genes: (ECHS1) or (HADHA) or (EHHADH) or (HADHB)
   Evidence: PMID 10407780, 7775433

660. RE3005, EC 1.1.1.35
   NAD+ + (3S)-3-hydroxy-cis-8-tetradecenoyl-CoA <-> H+ + NADH + 3-oxo-cis-8-tetradecenoyl-CoA  (mitochondrion)
   Genes: (HSD17B4) or (EHHADH) or (HADH) or (HSD17B10)
   Evidence: PMID 10407780, 7775433

661. RE3075, EC 6.2.1.24
   ATP(4-) + CoA + (3S,7R,11R)-phytanate <-> AMP + Diphosphate + 3(S)-phytanoyl-CoA  (cytosol)
   Evidence: PMID 11356164

662. RE3075, EC 6.2.1.24
   CoA + ATP(4-) + (3S,7R,11R)-phytanate <-> AMP + Diphosphate + 3(S)-phytanoyl-CoA  (peroxisome)
   Genes: SLC27A2
   Evidence: PMID 11356164
   Note: IT - fixed proton

663. RE3066, EC 1.14.11.18
   O2 + 2-oxoglutarate(2-) + 3(S)-phytanoyl-CoA -> CO2 + Succinate + 3(S)-2-hydroxyphytanoyl-CoA  (peroxisome)
   Genes: PHYH
   Evidence: PMID 8954107

664. RE3072
   3(S)-2-hydroxyphytanoyl-CoA <-> formyl-CoA(4-) + Pristanal c  (peroxisome)
   Genes: HACL1
   Evidence: PMID 10468558

665. RE3073, EC 1.2.1.48
   NAD+ + H2O + Pristanal c <-> 2 H+ + NADH + (2R,6S,10S)-pristanate  (peroxisome)
   Evidence: PMID 11356164, 9662422

666. RE3074, EC 6.2.1.3
   CoA + ATP(4-) + (2R,6S,10S)-pristanate <-> AMP + Diphosphate + (2S)-pristanoyl-CoA  (peroxisome)
   Genes: (SLC27A2) or (ACSL4) or (ACSL3) or (ACSL1) or (ACSL5) or (ACSL6)
   Evidence: PMID 11060359, 11356164
   Note: IT - fixed proton

667. RE2759, EC 5.1.99.4
   (2S)-pristanoyl-CoA <-> (2R)-pristanoyl-CoA  (peroxisome)
   Genes: AMACR
   Evidence: PMID 11060344, 11060359

668. RE3079
   CoA + ATP(4-) + (2R,6S,10S)-pristanate <-> AMP + Diphosphate + (2R)-pristanoyl-CoA  (peroxisome)
   Genes: SLC27A2
   Evidence: PMID 11356164
   Note: IT - fixed proton

669. RE3086, EC 1.3.3.6
   O2 + (2S)-pristanoyl-CoA -> Hydrogen peroxide + trans-2,3-dehydropristanoyl-CoA  (peroxisome)
   Genes: (ACOX3) or (ACOX2) or (ACOX1)
   Evidence: PMID 11356164, 9271077

670. RE3081, EC 4.2.1.17
   H2O + trans-2,3-dehydropristanoyl-CoA <-> 3(R)-hydroxy-pristanoyl-CoA  (peroxisome)
   Genes: EHHADH
   Evidence: PMID 11060359

671. RE3082, EC 1.1.1.35
   NAD+ + 3(R)-hydroxy-pristanoyl-CoA <-> H+ + NADH + 3-oxopristanoyl-CoA(4-)  (peroxisome)
   Genes: (HSD17B4) or (EHHADH)
   Evidence: PMID 11060359

672. RE3076, EC 1.2.1.48
   NAD+ + H2O + Pristanal c <-> 2 H+ + NADH + pristanate  (peroxisome)
   Evidence: PMID 11356164, 9662422

673. transport of succinate by diffusion
   Succinate [peroxisome] <-> Succinate [cytosol]
   Note: simple diffusion of fatty acids freely across membranes

674. activation of succinate
   ATP(4-) + CoA + Succinate -> AMP + Diphosphate + Succinyl-CoA  (cytosol)
   Note: dicarboxylic coa synthetase, origin and gene not known

675. RE3079
   ATP(4-) + CoA + (2R,6S,10S)-pristanate <-> AMP + Diphosphate + (2R)-pristanoyl-CoA  (cytosol)
   Evidence: PMID 11356164

676. RE3084, EC 1.3.3.6
   O2 + 4,8,12-trimethyltridecanoyl-CoA(4-) -> Hydrogen peroxide + (4R,8R,12R)-trimethyl-2E-tridecenoyl-CoA  (peroxisome)
   Genes: (ACOX3) or (ACOX2) or (ACOX1)
   Evidence: PMID 11356164, 9271077

677. RE3087, EC 4.2.1.17
   H2O + (4R,8R,12R)-trimethyl-2E-tridecenoyl-CoA <-> 3(R)-hydroxy-(4R,8R,12R)-trimethyl-tridecanoyl-CoA  (peroxisome)
   Genes: EHHADH
   Evidence: PMID 11060359

678. RE3088, EC 1.1.1.35
   NAD+ + 3(R)-hydroxy-(4R,8R,12R)-trimethyl-tridecanoyl-CoA <-> H+ + NADH + 3-oxo-(4R,8R,12R)-trimethyl-tridecanoyl-CoA  (peroxisome)
   Genes: (HSD17B4) or (EHHADH)
   Evidence: PMID 11060359

679. RE3089, EC 1.3.3.6
   O2 + (2S,6R,10R)-trimethyl-hendecanoyl-CoA -> Hydrogen peroxide + (2S,6R,10R)-trimethyl-2E-hendecenoyl-CoA  (peroxisome)
   Genes: (ACOX3) or (ACOX2) or (ACOX1)
   Evidence: PMID 11356164, 9271077

680. RE3092, EC 4.2.1.17
   H2O + (2S,6R,10R)-trimethyl-2E-hendecenoyl-CoA <-> 3(R)-hydroxy-(2S,6R,10)-trimethyl-hendecanoyl-CoA  (peroxisome)
   Genes: EHHADH
   Evidence: PMID 11060359

681. RE3093, EC 1.1.1.35
   NAD+ + 3(R)-hydroxy-(2S,6R,10)-trimethyl-hendecanoyl-CoA <-> H+ + NADH + 3-oxo-(2S,6R,10R)-trimethyl-hendecanoyl-CoA  (peroxisome)
   Genes: (HSD17B4) or (EHHADH)
   Evidence: PMID 11060359

682. RE3090, EC 2.3.1.154
   CoA + 3-oxo-(2S,6R,10R)-trimethyl-hendecanoyl-CoA <-> Propanoyl-CoA + 4(R),8-dimethyl-nonanoyl-CoA  (peroxisome)
   Genes: ACAA1
   Evidence: PMID 11060359

683. RE3104
   H+ + NADPH + trans-2-cis,cis,cis-8,11,14-eicosatetraenoyl-CoA <-> NADP+ + dihomo-gamma-linolenyl coenzyme A  (endoplasmic reticulum)
   Genes: ELOVL1
   Evidence: PMID 10970790

684. RE3165
   H+ + malonyl-CoA(4-) + dihomo-gamma-linolenyl coenzyme A -> CO2 + CoA + 3-oxo-docosa-cis,cis,cis-10,13,16-trienoyl-CoA  (endoplasmic reticulum)
   Genes: ELOVL1
   Evidence: PMID 10970790

685. RE3166
   H+ + NADPH + 3-oxo-docosa-cis,cis,cis-10,13,16-trienoyl-CoA <-> NADP+ + 3(S)-hydroxy-10,13,16-all-cis-docosatrienoyl-CoA  (endoplasmic reticulum)
   Genes: ELOVL1
   Evidence: PMID 10970790

686. RE3167
   3(S)-hydroxy-10,13,16-all-cis-docosatrienoyl-CoA <-> H2O + trans,cis,cis,cis-2,10,13,16-docosatetraenoyl-CoA  (endoplasmic reticulum)
   Genes: ELOVL1
   Evidence: PMID 10970790

687. RE3168
   H+ + NADPH + trans,cis,cis,cis-2,10,13,16-docosatetraenoyl-CoA <-> NADP+ + cis,cis,cis-10,13,16-docosatrienoyl-CoA  (endoplasmic reticulum)
   Genes: ELOVL1
   Evidence: PMID 10970790

688. RE3110
   H+ + malonyl-CoA(4-) + stearidonoyl-CoA -> CO2 + CoA + 3-keto-eicosa-8,11,14,17-all-cis-tetraenoyl-CoA  (endoplasmic reticulum)
   Genes: ELOVL1
   Evidence: PMID 10970790

689. RE3112
   H+ + NADPH + 3-keto-eicosa-8,11,14,17-all-cis-tetraenoyl-CoA <-> NADP+ + 3(S)-hydroxy-all-cis-8,11,14,17-eicosatetraenoyl-CoA  (endoplasmic reticulum)
   Genes: ELOVL1
   Evidence: PMID 10970790

690. RE3113
   3(S)-hydroxy-all-cis-8,11,14,17-eicosatetraenoyl-CoA <-> H2O + eicosa-2E,8Z,11Z,14Z,17Z-pentaenoyl-CoA  (endoplasmic reticulum)
   Genes: ELOVL1
   Evidence: PMID 10970790

691. RE3106
   H+ + NADPH + eicosa-2E,8Z,11Z,14Z,17Z-pentaenoyl-CoA <-> NADP+ + (8Z,11Z,14Z,17Z)-eicosatetraenoyl-CoA  (endoplasmic reticulum)
   Genes: ELOVL1
   Evidence: PMID 10970790

692. RE3170
   H+ + malonyl-CoA(4-) + (8Z,11Z,14Z,17Z)-eicosatetraenoyl-CoA -> CO2 + CoA + 3-oxo-docosa-10,13,16,19-all-cis-tetraenoyl-CoA  (endoplasmic reticulum)
   Genes: ELOVL1
   Evidence: PMID 10970790

693. RE3171
   H+ + NADPH + 3-oxo-docosa-10,13,16,19-all-cis-tetraenoyl-CoA <-> NADP+ + 3(S)-hydroxy-docosa-10,13,16,19-all-cis-tetraenoyl-CoA  (endoplasmic reticulum)
   Genes: ELOVL1
   Evidence: PMID 10970790

694. RE3172
   3(S)-hydroxy-docosa-10,13,16,19-all-cis-tetraenoyl-CoA <-> H2O + trans,cis,cis,cis,cis-2,10,13,16,19-docosapentaenoyl-CoA  (endoplasmic reticulum)
   Genes: ELOVL1
   Evidence: PMID 10970790

695. RE3169
   H+ + NADPH + trans,cis,cis,cis,cis-2,10,13,16,19-docosapentaenoyl-CoA <-> NADP+ + all-cis-10,13,16,19-docosatetraenoyl-CoA  (endoplasmic reticulum)
   Genes: ELOVL1
   Evidence: PMID 10970790

696. RE3174
   H+ + malonyl-CoA(4-) + all-cis-10,13,16,19-docosatetraenoyl-CoA -> CO2 + CoA + 3-oxo-tetracosa-12,15,18,21-all-cis-tetraenoyl-CoA  (endoplasmic reticulum)
   Genes: ELOVL1
   Evidence: PMID 10970790

697. RE3175
   H+ + NADPH + 3-oxo-tetracosa-12,15,18,21-all-cis-tetraenoyl-CoA <-> NADP+ + 3(S)-hydroxy-tetracosa-12,15,18,21-all-cis-tetraenoyl-CoA  (endoplasmic reticulum)
   Genes: ELOVL1
   Evidence: PMID 10970790

698. RE3154
   H+ + NADPH + 3-oxo-tetracosa-9,12,15,18-all-cis-tetraenoyl-CoA <-> NADP+ + 3(S)-hydroxy-tetracosa-12,15,18,21-all-cis-tetraenoyl-CoA  (endoplasmic reticulum)
   Genes: ELOVL1
   Evidence: PMID 10970790

699. RE3155
   3(S)-hydroxy-tetracosa-12,15,18,21-all-cis-tetraenoyl-CoA <-> H2O + 2-trans-9,12,15,18-all-cis-tetracosapentaenoyl-CoA  (endoplasmic reticulum)
   Genes: ELOVL1
   Evidence: PMID 10970790

700. RE3150
   H+ + NADPH + 2-trans-9,12,15,18-all-cis-tetracosapentaenoyl-CoA <-> NADP+ + tetracosa-9,12,15,18-all-cis-tetraenoyl-CoA  (endoplasmic reticulum)
   Genes: ELOVL1
   Evidence: PMID 10970790

701. RE3176
   3(S)-hydroxy-tetracosa-12,15,18,21-all-cis-tetraenoyl-CoA <-> H2O + trans,cis,cis,cis,cis-2,12,15,18,21-tetracosapentaenoyl-CoA  (endoplasmic reticulum)
   Genes: ELOVL1
   Evidence: PMID 10970790

702. RE3173
   H+ + NADPH + trans,cis,cis,cis,cis-2,12,15,18,21-tetracosapentaenoyl-CoA <-> NADP+ + all-cis-12,15,18,21-tetracosatetraenoyl-CoA  (endoplasmic reticulum)
   Genes: ELOVL1
   Evidence: PMID 10970790

703. RE3114, EC 6.2.1.3
   ATP(4-) + CoA + alpha-linolenate <-> AMP + Diphosphate + alpha-Linolenoyl-CoA  (endoplasmic reticulum)
   Genes: (SLC27A2) or (ACSL4) or (ACSL3) or (ACSL1) or (ACSL5) or (ACSL6)
   Evidence: PMID 10479480, 9784915
   Note: IT - fixed proton

704. RE3132, EC 6.2.1.3
   ATP(4-) + CoA + timnodonate <-> AMP + Diphosphate + eicosa-5,8,11,14,17-all-cis-pentaenoyl-CoA  (cytosol)
   Genes: ACSL6
   Evidence: PMID 10479480, 9784915
   Note: IT - fixed proton

705. RE3120
   H+ + Malonyl-CoA + eicosa-5,8,11,14,17-all-cis-pentaenoyl-CoA -> CO2 + CoA + 3-oxo-docosa-7,10,13,16,19-all-cis-pentaenoyl-CoA  (cytosol)
   Evidence: PMID 10970790

706. RE3121
   H+ + NADPH + 3-oxo-docosa-7,10,13,16,19-all-cis-pentaenoyl-CoA <-> NADP+ + 3(S)-hydroxy-docosa-7,10,13,16,19-all-cis-pentaenoyl-CoA  (cytosol)
   Evidence: PMID 10970790

707. RE3122
   3(S)-hydroxy-docosa-7,10,13,16,19-all-cis-pentaenoyl-CoA <-> H2O + 2-trans-7,10,13,16,19-all-cis-docosahexaenoyl-CoA  (cytosol)
   Evidence: PMID 10970790

708. RE3119
   H+ + NADPH + 2-trans-7,10,13,16,19-all-cis-docosahexaenoyl-CoA <-> NADP+ + docosa-7,10,13,16,19-all-cis-pentaenoyl-CoA  (cytosol)
   Evidence: PMID 10970790

709. RE3124
   H+ + Malonyl-CoA + docosa-7,10,13,16,19-all-cis-pentaenoyl-CoA -> CO2 + CoA + 3-oxo-all-cis-6,9,12,15,18-tetracosapentaenoyl-CoA  (cytosol)
   Evidence: PMID 10970790

710. RE3125
   H+ + NADPH + 3-oxo-all-cis-6,9,12,15,18-tetracosapentaenoyl-CoA <-> NADP+ + 3(S)-hydroxy-tetracosa-9,12,15,18,21-all-cis-pentaenoyl-CoA  (cytosol)
   Evidence: PMID 10970790

711. RE3126
   3(S)-hydroxy-tetracosa-9,12,15,18,21-all-cis-pentaenoyl-CoA <-> H2O + 2-trans-9,12,15,18,21-all-cis-tetracosahexaenoyl-CoA  (cytosol)
   Evidence: PMID 10970790

712. RE3123
   H+ + NADPH + 2-trans-9,12,15,18,21-all-cis-tetracosahexaenoyl-CoA <-> NADP+ + tetracosa-9,12,15,18,21-all-cis-pentaenoyl-CoA  (cytosol)
   Evidence: PMID 10970790

713. RE3132, EC 6.2.1.3
   ATP(4-) + CoA + timnodonate <-> AMP + Diphosphate + eicosa-5,8,11,14,17-all-cis-pentaenoyl-CoA  (endoplasmic reticulum)
   Genes: (SLC27A2) or (ACSL4) or (ACSL3) or (ACSL1) or (ACSL5) or (ACSL6)
   Evidence: PMID 10479480, 9784915
   Note: IT - fixed proton

714. RE3120
   H+ + malonyl-CoA(4-) + eicosa-5,8,11,14,17-all-cis-pentaenoyl-CoA -> CO2 + CoA + 3-oxo-docosa-7,10,13,16,19-all-cis-pentaenoyl-CoA  (endoplasmic reticulum)
   Genes: ELOVL1
   Evidence: PMID 10970790

715. RE3121
   H+ + NADPH + 3-oxo-docosa-7,10,13,16,19-all-cis-pentaenoyl-CoA <-> NADP+ + 3(S)-hydroxy-docosa-7,10,13,16,19-all-cis-pentaenoyl-CoA  (endoplasmic reticulum)
   Genes: ELOVL1
   Evidence: PMID 10970790

716. RE3122
   3(S)-hydroxy-docosa-7,10,13,16,19-all-cis-pentaenoyl-CoA <-> H2O + 2-trans-7,10,13,16,19-all-cis-docosahexaenoyl-CoA  (endoplasmic reticulum)
   Genes: ELOVL1
   Evidence: PMID 10970790

717. RE3119
   H+ + NADPH + 2-trans-7,10,13,16,19-all-cis-docosahexaenoyl-CoA <-> NADP+ + docosa-7,10,13,16,19-all-cis-pentaenoyl-CoA  (endoplasmic reticulum)
   Genes: ELOVL1
   Evidence: PMID 10970790

718. RE3124
   H+ + malonyl-CoA(4-) + docosa-7,10,13,16,19-all-cis-pentaenoyl-CoA -> CO2 + CoA + 3-oxo-all-cis-6,9,12,15,18-tetracosapentaenoyl-CoA  (endoplasmic reticulum)
   Genes: ELOVL1
   Evidence: PMID 10970790

719. RE3125
   H+ + NADPH + 3-oxo-all-cis-6,9,12,15,18-tetracosapentaenoyl-CoA <-> NADP+ + 3(S)-hydroxy-tetracosa-9,12,15,18,21-all-cis-pentaenoyl-CoA  (endoplasmic reticulum)
   Genes: ELOVL1
   Evidence: PMID 10970790

720. RE3126
   3(S)-hydroxy-tetracosa-9,12,15,18,21-all-cis-pentaenoyl-CoA <-> H2O + 2-trans-9,12,15,18,21-all-cis-tetracosahexaenoyl-CoA  (endoplasmic reticulum)
   Genes: ELOVL1
   Evidence: PMID 10970790

721. RE3123
   H+ + NADPH + 2-trans-9,12,15,18,21-all-cis-tetracosahexaenoyl-CoA <-> NADP+ + tetracosa-9,12,15,18,21-all-cis-pentaenoyl-CoA  (endoplasmic reticulum)
   Genes: ELOVL1
   Evidence: PMID 10970790

722. RE3145, EC 1.3.3.6
   O2 + tetracosa-6,9,12,15,18,21-all-cis-hexaenoyl-CoA -> Hydrogen peroxide + trans-2-all-cis-6,9,12,15,18,21-tetracosaheptaenoyl-CoA  (peroxisome)
   Genes: (ACOX3) or (ACOX2) or (ACOX1)
   Evidence: PMID 11734209

723. RE3140, EC 4.2.1.17
   H2O + trans-2-all-cis-6,9,12,15,18,21-tetracosaheptaenoyl-CoA <-> (3S)-hydroxy-tetracosa-6,9,12,15,18,21-all-cis-hexaenoyl-CoA  (peroxisome)
   Genes: EHHADH
   Evidence: PMID 11734209

724. RE3141, EC 1.1.1.35
   NAD+ + (3S)-hydroxy-tetracosa-6,9,12,15,18,21-all-cis-hexaenoyl-CoA <-> H+ + NADH + 3-oxo-all-cis-6,9,12,15,18,21-tetracosahexaenoyl-CoA  (peroxisome)
   Genes: (HSD17B4) or (EHHADH)
   Evidence: PMID 11734209

725. RE3146, EC 6.2.1.3
   ATP(4-) + CoA + nisinate <-> AMP + Diphosphate + tetracosa-6,9,12,15,18,21-all-cis-hexaenoyl-CoA  (cytosol)
   Genes: ACSL6
   Evidence: PMID 9784915
   Note: IT - fixed proton

726. RE3146, EC 6.2.1.3
   ATP(4-) + CoA + nisinate <-> AMP + Diphosphate + tetracosa-6,9,12,15,18,21-all-cis-hexaenoyl-CoA  (endoplasmic reticulum)
   Genes: (SLC27A2) or (ACSL4) or (ACSL3) or (ACSL1) or (ACSL5) or (ACSL6)
   Evidence: PMID 9784915
   Note: IT - fixed proton

727. RE3147
   H+ + NADPH + docosa-4,7,10,13,16,19-all-cis-hexaenoyl-CoA <-> NADP+ + adrenoyl-CoA  (cytosol)
   Evidence: PMID 10970790

728. RE3148
   H+ + Malonyl-CoA + adrenoyl-CoA -> CO2 + CoA + 3-oxo-all-cis-6,9,12,15,18-tetracosapentaenoyl-CoA  (cytosol)
   Evidence: PMID 10970790

729. RE3147
   H+ + NADPH + docosa-4,7,10,13,16,19-all-cis-hexaenoyl-CoA <-> NADP+ + adrenoyl-CoA  (endoplasmic reticulum)
   Genes: ELOVL1
   Evidence: PMID 10970790

730. RE3148
   H+ + malonyl-CoA(4-) + adrenoyl-CoA -> CO2 + CoA + 3-oxo-all-cis-6,9,12,15,18-tetracosapentaenoyl-CoA  (endoplasmic reticulum)
   Genes: ELOVL1
   Evidence: PMID 10970790

731. RE3154
   H+ + NADPH + 3-oxo-tetracosa-9,12,15,18-all-cis-tetraenoyl-CoA <-> NADP+ + 3(S)-hydroxy-tetracosa-12,15,18,21-all-cis-tetraenoyl-CoA  (cytosol)
   Evidence: PMID 10970790

732. RE3155
   3(S)-hydroxy-tetracosa-12,15,18,21-all-cis-tetraenoyl-CoA <-> H2O + 2-trans-9,12,15,18-all-cis-tetracosapentaenoyl-CoA  (cytosol)
   Evidence: PMID 10970790

733. RE3150
   H+ + NADPH + 2-trans-9,12,15,18-all-cis-tetracosapentaenoyl-CoA <-> NADP+ + tetracosa-9,12,15,18-all-cis-tetraenoyl-CoA  (cytosol)
   Evidence: PMID 10970790

734. RE3175
   H+ + NADPH + 3-oxo-tetracosa-12,15,18,21-all-cis-tetraenoyl-CoA <-> NADP+ + 3(S)-hydroxy-tetracosa-12,15,18,21-all-cis-tetraenoyl-CoA  (cytosol)
   Evidence: PMID 10970790

735. RE3176
   3(S)-hydroxy-tetracosa-12,15,18,21-all-cis-tetraenoyl-CoA <-> H2O + trans,cis,cis,cis,cis-2,12,15,18,21-tetracosapentaenoyl-CoA  (cytosol)
   Evidence: PMID 10970790

736. RE3173
   H+ + NADPH + trans,cis,cis,cis,cis-2,12,15,18,21-tetracosapentaenoyl-CoA <-> NADP+ + all-cis-12,15,18,21-tetracosatetraenoyl-CoA  (cytosol)
   Evidence: PMID 10970790

737. RE3157, EC 1.3.3.6
   O2 + tetracosa-6,9,12,15,18-all-cis-pentaenoyl-CoA -> Hydrogen peroxide + trans-2-all-cis-6,9,12,15,18-tetracosahexaenoyl-CoA  (peroxisome)
   Genes: (ACOX3) or (ACOX2) or (ACOX1)
   Evidence: PMID 11734209

738. RE3159, EC 4.2.1.17
   H2O + trans-2-all-cis-6,9,12,15,18-tetracosahexaenoyl-CoA <-> 3(S)-hydroxy-tetracosa-6,9,12,15,18-all-cis-pentaenoyl-CoA  (peroxisome)
   Genes: EHHADH
   Evidence: PMID 11734209

739. RE3156, EC 1.1.1.35
   NAD+ + 3(S)-hydroxy-tetracosa-6,9,12,15,18-all-cis-pentaenoyl-CoA <-> H+ + NADH + 3-oxo-all-cis-6,9,12,15,18-tetracosapentaenoyl-CoA  (peroxisome)
   Genes: (HSD17B4) or (EHHADH)
   Evidence: PMID 11734209

740. RE3160, EC 6.2.1.3
   ATP(4-) + CoA + 6,9,12,15,18-all-cis-tetracosapentaenoate <-> AMP + Diphosphate + tetracosa-6,9,12,15,18-all-cis-pentaenoyl-CoA  (cytosol)
   Genes: ACSL6
   Evidence: PMID 10479480, 9784915
   Note: IT - fixed proton

Subsystem: Fatty acid oxidation